Leptolyngbya_sp.O-77 (paromita98/RECONSTRUCTION-OF-GENOME-SCALE-METABOLIC-MODEL): L-ornithine biosynthesis II
Organism: an organism or community that the file does not name
3 reactions and 2 genes.

reaction | equation | compartment | EC | gene rule | PMID
ATP:L-glutamate 5-phosphotransferase | ATP + L-Glutamate <-> ADP + L-Glutamyl 5-phosphate | cytosol | 2.7.2.11 | NZ_AP017367_1_3039739_3038579 | -
L-glutamate-5-semialdehyde:NADP+ 5-oxidoreductase (phosphorylating) | H+ + NADPH + L-Glutamyl 5-phosphate -> Phosphate + NADP + L-Glutamate5-semialdehyde | cytosol | 1.2.1.41 | NZ_AP017367_1_3312724_3311654 | -
(S)-4-Amino-5-oxopentanoate:NADP+ 5-oxidoreductase | NADPH + L-Glutamyl 1-phosphate -> Phosphate + NADP + L-Glutamate1-semialdehyde | cytosol | 1.2.1.41 | NZ_AP017367_1_3312724_3311654 | -

Genes: NZ_AP017367_1_3039739_3038579, NZ_AP017367_1_3312724_3311654